Cardiolipin Biosynthesis CL(a-13:0/i-12:0/i-21:0/18:2(9Z,11Z)) (SMP0045526, PW046432)

Organism: Homo sapiens
Category: Metabolite Pathway / Disease

Reactions:
1. NADH + Dihydroxyacetone phosphate + Hydrogen Ion => NAD + Glycerol 3-phosphate; catalysed by Glycerol-3-phosphate dehydrogenase [NAD(+)], cytoplasmic (GPD1)
2. Anteisotridecanoyl-CoA + Glycerol 3-phosphate => Coenzyme A + LPA(a-13:0/0:0); catalysed by Glycerol-3-phosphate acyltransferase 1, mitochondrial (GPAM)
3. Isododecanoyl-CoA + LPA(a-13:0/0:0) => Coenzyme A + PA(a-13:0/i-12:0); catalysed by 1-acyl-sn-glycerol-3-phosphate acyltransferase epsilon (AGPAT5)
4. PA(a-13:0/i-12:0) + Cytidine triphosphate => CDP-DG(a-13:0/i-12:0) + Pyrophosphate; catalysed by Phosphatidate cytidylyltransferase 2 (CDS2); EC 2.7.7.41
5. CDP-DG(a-13:0/i-12:0) + Glycerol 3-phosphate => Cytidine monophosphate + PGP(a-13:0/i-12:0); catalysed by CDP-diacylglycerol--glycerol-3-phosphate 3-phosphatidyltransferase, mitochondrial (PGS1); EC 2.7.8.5
6. Water + PGP(a-13:0/i-12:0) => PG(a-13:0/i-12:0) + Phosphate; catalysed by Phosphatidylglycerophosphatase and protein-tyrosine phosphatase 1 (PTPMT1)
7. CDP-DG(i-21:0/18:2(9Z,11Z)) + PG(a-13:0/i-12:0) => Cytidine monophosphate + CL(a-13:0/i-12:0/i-21:0/18:2(9Z,11Z)); catalysed by Cardiolipin synthase (CRLS1)

Linked pathways:
Glycolysis via Dihydroxyacetone phosphate

Proteins:
Phosphatidate cytidylyltransferase 2 (CDS2, O95674); Cardiolipin synthase (CRLS1, Q9UJA2); CDP-diacylglycerol--glycerol-3-phosphate 3-phosphatidyltransferase, mitochondrial (PGS1, Q32NB8); Glycerol-3-phosphate acyltransferase 1, mitochondrial (GPAM, Q9HCL2); Glycerol-3-phosphate dehydrogenase [NAD(+)], cytoplasmic (GPD1, P21695); Phosphatidylglycerophosphatase and protein-tyrosine phosphatase 1 (PTPMT1, Q8WUK0); 1-acyl-sn-glycerol-3-phosphate acyltransferase epsilon (AGPAT5, Q9NUQ2)

Metabolites:
Anteisotridecanoyl-CoA; CDP-DG(a-13:0/i-12:0); CDP-DG(i-21:0/18:2(9Z,11Z)); CL(a-13:0/i-12:0/i-21:0/18:2(9Z,11Z)); Coenzyme A; Cytidine monophosphate; Cytidine triphosphate; Dihydroxyacetone phosphate; Glycerol 3-phosphate; Hydrogen Ion; Isododecanoyl-CoA; LPA(a-13:0/0:0); NAD; NADH; PA(a-13:0/i-12:0); PG(a-13:0/i-12:0); PGP(a-13:0/i-12:0); Phosphate; Pyrophosphate; Water

Description:
Cardiolipin (CL) is an important component of the inner mitochondrial membrane where it constitutes about 20% of the total lipid composition. It is essential for the optimal function of numerous enzymes that are involved in mitochondrial energy metabolism. (Wikipedia) Cardiolipin biosynthesis occurs mainly in the mitochondria, but there also exists an alternative synthesis route for CDP-diacylglycerol that takes place in the endoplasmic reticulum. This second route may supplement this pathway. All membrane-localized enzymes are coloured dark green in the image. First, dihydroxyacetone phosphate (or glycerone phosphate) from glycolysis is used by the cytosolic enzyme glycerol-3-phosphate dehydrogenase [NAD(+)] to synthesize sn-glycerol 3-phosphate. Second, the mitochondrial outer membrane enzyme glycerol-3-phosphate acyltransferase esterifies an acyl-group to the sn-1 position of sn-glycerol 3-phosphate to form 1-acyl-sn-glycerol 3-phosphate (lysophosphatidic acid or LPA). Third, the enzyme 1-acyl-sn-glycerol-3-phosphate acyltransferase converts LPA into phosphatidic acid (PA or 1,2-diacyl-sn-glycerol 3-phosphate) by esterifying an acyl-group to the sn-2 position of the glycerol backbone. PA is then transferred to the inner mitochondrial membrane to continue cardiolipin synthesis. Fourth, magnesium-dependent phosphatidate cytidylyltransferase catalyzes the conversion of PA into CDP-diacylglycerol. Fifth, CDP-diacylglycerol--glycerol-3-phosphate 3-phosphatidyltransferase synthesizes phosphatidylglycerophosphate (PGP). Sixth, phosphatidylglycerophosphatase and protein-tyrosine phosphatase dephosphorylates PGP to form phosphatidylglycerol (PG). Last, cardiolipin synthase catalyzes the synthesis of cardiolipin by transferring a phosphatidyl group from a second CDP-diacylglycerol to PG. It requires a divalent metal cation cofactor. Newly synthesized cardiolipins undergo remodeling, a process carried out by the enzyme tafazzin. A mutated tafazzin gene disrupts this post-synthetic remodeling and causes Barth syndrome (BTHS), an X-linked human disease (PMID: 16973164). BTHS patients seem to lack acyl specificity and consequently, many potential cardiolipin species can exist (PMID: 16226238).

References:
PMID 16678169, PMID 21173190, PMID 22409430, PMID 18238778, PMID 16460752, PMID 24549054, PMID 7772607, PMID 14702039, PMID 17974005